Glycolysis / Gluconeogenesis in Acidithiobacillus ferrooxidans ATCC 23270
Subsystem of KBase model GCF_000021485.1, a genome-scale metabolic model of Acidithiobacillus ferrooxidans ATCC 23270. It holds 16 reactions and 23 genes.
The model file names no subsystems; reactions are grouped by the subsystem or pathway that their identifiers have in BiGG, VMH, KEGG or MetaCyc, so a group may be only a fragment of its pathway.

1. ATP:pyruvate 2-O-phosphotransferase (rxn00148_c0), EC 2.7.1.40
   ATP + Pyruvate <=> ADP + Phosphoenolpyruvate + H+  (cytosol)
   Genes: pyk and pyk
   KEGG R00200

2. 2-phospho-D-glycerate hydro-lyase (phosphoenolpyruvate-forming) (rxn00459_c0), EC 4.2.1.11
   2-Phospho-D-glycerate <=> H2O + Phosphoenolpyruvate  (cytosol)
   Genes: AFE_RS08355 and eno
   KEGG R00658

3. D-Glyceraldehyde-3-phosphate:NAD+ oxidoreductase(phosphorylating) (rxn00781_c0), EC 1.2.1.12, 1.2.1.59
   NAD + Phosphate + Glyceraldehyde3-phosphate <=> NADH + H+ + 1,3-Bisphospho-D-glycerate  (cytosol)
   Genes: gap
   KEGG R01061

4. ATP:3-phospho-D-glycerate 1-phosphotransferase (rxn01100_c0), EC 2.7.2.3
   ATP + 3-Phosphoglycerate <=> ADP + 1,3-Bisphospho-D-glycerate  (cytosol)
   Genes: AFE_RS14895
   KEGG R01512

5. D-glyceraldehyde-3-phosphate aldose-ketose-isomerase (rxn00747_c0), EC 5.3.1.1
   Glyceraldehyde3-phosphate <=> Glycerone-phosphate  (cytosol)
   Genes: tpiA
   KEGG R01015

6. glycogen synthase (ADPGlc) (rxn08615_c0), EC 2.4.1.21
   ADPglucose + glycogen(n-1) <=> ADP + Glycogen  (cytosol)
   Genes: glgA

7. 2-Phospho-D-glycerate 2,3-phosphomutase (rxn01106_c0), EC 5.4.2.1, 5.4.2.11, 5.4.2.12
   2-Phospho-D-glycerate <=> 3-Phosphoglycerate  (cytosol)
   Genes: gpmI and gpmI
   KEGG R01518

8. Ethanol:NAD+ oxidoreductase (rxn00543_c0), EC 1.1.1.1, 1.1.1.71
   NAD + Ethanol <=> NADH + H+ + Acetaldehyde  (cytosol)
   Genes: AFE_RS03960
   KEGG R00754

9. Acetaldehyde:NAD+ oxidoreductase (rxn00506_c0), EC 1.2.1.3, 1.2.1.5
   H2O + NAD + Acetaldehyde => NADH + Acetate + 2 H+  (cytosol)
   Genes: exaC and AFE_RS04455 and adh
   KEGG R00710

10. Acetate:CoA ligase (AMP-forming) (rxn00175_c0), EC 6.2.1.1
   ATP + CoA + Acetate <=> PPi + AMP + Acetyl-CoA + H+  (cytosol)
   Genes: acs
   KEGG R00235

11. acetyl-CoA:enzyme N6-(dihydrolipoyl)lysine S-acetyltransferase (rxn01871_c0), EC 2.3.1.12
   Acetyl-CoA + Dihydrolipoamide <=> CoA + S-Acetyldihydrolipoamide  (cytosol)
   Genes: AFE_RS14065 and AFE_RS08400
   KEGG R02569

12. 2-(alpha-Hydroxyethyl)thiamine diphosphate:lipoamide (rxn02342_c0), EC 1.2.4.1
   Lipoamide + 2-Hydroxyethyl-ThPP <=> TPP + S-Acetyldihydrolipoamide  (cytosol)
   Genes: pdhA and AFE_RS14070 and AFE_RS08410 and AFE_RS08405
   KEGG R03270

13. pyruvate:thiamin diphosphate acetaldehydetransferase (decarboxylating) (rxn00011_c0), EC 1.2.4.1, 2.2.1.6, 4.1.1.1
   Pyruvate + TPP + H+ => CO2 + 2-Hydroxyethyl-ThPP  (cytosol)
   Genes: (ilvN and ilvB) or (pdhA and AFE_RS14070 and AFE_RS08410 and AFE_RS08405)
   KEGG R00014

14. alpha-D-Glucose 1-phosphate 1,6-phosphomutase (rxn00704_c0), EC 5.4.2.2, 5.4.2.5
   Glucose-1-phosphate <=> D-glucose-6-phosphate  (cytosol)
   Genes: AFE_RS10685
   KEGG R08639

15. alpha-D-Glucose 6-phosphate ketol-isomerase (rxn01977_c0), EC 5.1.3.15, 5.3.1.9
   D-glucose-6-phosphate <=> beta-D-Glucose 6-phosphate  (cytosol)
   Genes: pgi
   KEGG R02739

16. beta-D-Glucose 6-phosphate ketol-isomerase (rxn02380_c0), EC 5.3.1.9
   beta-D-Glucose 6-phosphate <=> D-fructose-6-phosphate  (cytosol)
   Genes: pgi
   KEGG R03321